HepG2 (SysBioChalmers/EnzymeConstrained_humanModels): Sphingolipid metabolism
Organism: an organism or community that the file does not name
95 reactions and 126 genes.

reaction | equation | compartment | EC | gene rule | PMID
HMR_0738 | palmitoyl-CoA + serine → 3-dehydrosphinganine + CO2 + CoA | cytosol | 2.3.1.50 | SPTLC1 or SPTLC2 or SPTLC3 | -
HMR_0741 | 3-dehydrosphinganine + H+ + NADPH → NADP+ + sphinganine | cytosol | 1.1.1.102 | KDSR | -
HMR_0744 | ATP + sphinganine → ADP + sphinganine-1-phosphate | cytosol | 2.7.1.91 | SPHK2 or DBP or SPHK1 | -
HMR_0746 | H2O + sphinganine-1-phosphate → Pi + sphinganine | cytosol | 3.1.3.4 | PLPP1 or LPIN2 or LPIN1 or LPIN3 or PLPP2 or PLPP3 | -
Sphingosine N-Acyltransferase | acyl-CoA-LD-SM pool + sphinganine → CoA + dihydroceramide pool | cytosol | 2.3.1.24 | CERS4 or CERS5 or CERS2 or CERS3 or CERS6 or CERS1 | -
HMR_0715 | dihydroceramide pool + H+ + NADPH + O2 → H2O + NADP+ + phytoceramide pool | cytosol | 1.14.-.- | DEGS2 | -
HMR_0716 | H2O + phytoceramide pool → fatty acid-LD-SM pool + phytosphingosine | cytosol | 3.5.1.23 | ENSG00000072444 or ACER3 or ASAH1 or ACER1 or ACER2 or ASAH2 | -
Ceramidase | dihydroceramide pool + H2O ⇌ fatty acid-LD-SM pool + sphinganine | cytosol | 3.5.1.23 | ENSG00000072444 or ACER3 or ASAH1 or ACER1 or ACER2 or ASAH2 | -
HMR_8218 | acyl-CoA-LD-TG2 pool + sphinganine → CoA + dihydroceramide pool | cytosol | - | - | -
HMR_0754 | dihydroceramide pool + H+ + NADPH + O2 → ceramide pool + 2 H2O + NADP+ | cytosol | 1.14.-.- | DEGS1 or DEGS2 | -
HMR_0736 | ceramide pool + PC-LD pool → 1,2-diacylglycerol-LD-TAG pool + SM pool | cytosol | 2.7.8.27 | SGMS2 or SGMS1 | -
Sphingomyelin Phosphodiesterase | H2O + SM pool → ceramide pool + phosphocholine | cytosol | 3.1.4.12 | SMPD3 or SMPD2 or SMPD4 or SMPD1 or ENPP7 | -
Sphingosine N-Acyltransferase | ceramide pool + CoA → acyl-CoA-LD-SM pool + sphingosine | cytosol | 2.3.1.24 | CERS4 or CERS5 or CERS2 or CERS3 or CERS6 or CERS1 | -
HMR_0773 | ATP + sphingosine → ADP + sphingosine-1-phosphate | cytosol | 2.7.1.91 | SPHK2 or DBP or SPHK1 | -
HMR_0775 | H2O + sphingosine-1-phosphate → Pi + sphingosine | cytosol | 3.1.3.4 | PLPP1 or LPIN2 or LPIN1 or LPIN3 or PLPP2 or PLPP3 | -
HMR_0779 | sphingosine-1-phosphate → ethanolamine-phosphate + hexadecenal | cytosol | 4.1.2.27 | SGPL1 | -
HMR_0748 | ethanolamine-phosphate + hexadecanal → sphinganine-1-phosphate | cytosol | 4.1.2.27 | SGPL1 | -
HMR_0781 | H+ + hexadecenal + NADPH → hexadecanal + NADP+ | cytosol | 1.3.1.27 | - | -
HMR_0760 | ATP + ceramide pool → ADP + ceramide-1P pool | cytosol | 2.7.1.138 | CERK | -
Phosphatidate Phosphatase | ceramide-1P pool + H2O → ceramide pool + Pi | cytosol | 3.1.3.4 | PLPP1 or LPIN2 or PLPPR2 or PLPPR4 or PLPPR3 or LPIN3 or LPIN1 or PLPP2 or PLPP5 or PLPP3 or PLPP4 | -
Ceramide Glucosyltransferase | ceramide pool + UDP-glucose → glucosylceramide pool + UDP | cytosol | 2.4.1.80 | UGCG | -
HMR_0762 | glucosylceramide pool + H2O → ceramide pool + glucose | cytosol | 3.2.1.45 | GBA2 or GBA or GBA3 | -
HMR_8245 | H2O + SM pool → fatty acid-LD-TG1 pool + sphingosylphosphorylcholine | cytosol | - | - | -
HMR_8246 | H2O + sphingosylphosphorylcholine → phosphocholine + sphingosine | cytosol | 3.1.4.12 | SMPD3 or SMPD2 or SMPD4 or SMPD1 or ENPP7 | -
HMR_8219 | dihydroceramide pool + NADP+ → ceramide pool + H+ + NADPH | cytosol | - | DEGS1 | -
HMR_8220 | dihydroceramide pool + FAD → ceramide pool + FADH2 | cytosol | - | DEGS1 | -
Ceramide Cholinephosphotransferase | CDP-choline + ceramide pool + H+ ⇌ CMP + SM pool | endoplasmic reticulum | 2.7.8.3 | - | -
HMR_0766 | galactose + glucosylceramide pool → H2O + LacCer pool | extracellular | 3.2.1.23 | LCT or GLB1L or GLB1 | -
Phosphatidate Phosphatase | H2O + sphingosine-1-phosphate → Pi + sphingosine | extracellular | 3.1.3.4 | PLPP1 | -
HMR_8147 | glucosylceramide pool + UDP-galactose → LacCer pool + UDP | Golgi apparatus | 2.4.1.- | B3GNT3 | -
HMR_8148 | LacCer pool + UDP-galactose → globotriaosylceramide + UDP | Golgi apparatus | 2.4.1.228 | A4GALT | -
HMR_8149 | globotriaosylceramide + UDP-N-acetyl-D-galactosamine → globoside + UDP | Golgi apparatus | 2.4.1.79 | B3GALNT1 | -
HMR_8150 | globoside + UDP-galactose → galactosylgloboside + H+ + UDP | Golgi apparatus | 2.4.1.- | B3GALT5 | -
HMR_8151 | galactosylgloboside + UDP-N-acetylglucosamine → glcnac-gal-globoside + H+ + UDP | Golgi apparatus | 2.4.1.- | B3GNT3 | -
HMR_8152 | glcnac-gal-globoside + UDP-galactose → gal-glcnac-gal-globoside + UDP | Golgi apparatus | 2.4.1.- | B3GNT3 | -
HMR_8155 | CMP-N-acetylneuraminate + galactosylgloboside → CMP + sialyl-galactosylgloboside | Golgi apparatus | 2.4.99.4 | ST3GAL1 or ST3GAL4 or ST3GAL2 | -
HMR_8156 | CMP-N-acetylneuraminate + sialyl-galactosylgloboside → CMP + sialyl(1,3)-sialyl(2,6)-galactosylgloboside | Golgi apparatus | 2.4.99.- | ST6GALNAC2 | -
HMR_8159 | CMP-N-acetylneuraminate + sialyl-galactosylgloboside → CMP + sialyl(2,3)-sialyl(2,6)-galactosylgloboside | Golgi apparatus | 2.4.99.- | ST6GALNAC2 | -
HMR_8162 | CMP-N-acetylneuraminate + sialyl-galactosylgloboside → CMP + disialylgalactosylgloboside | Golgi apparatus | 2.4.99.8 | ST8SIA1 | -
HMR_8221 | galactosylgloboside + GDP-L-fucose → fucosyl-galactosylgloboside + GDP | Golgi apparatus | 2.4.1.69 | FUT1 or FUT2 | -
HMR_8194 | globoside + N-acetylgalactosamine → beta-GalNAc-globoside + H2O | Golgi apparatus | 2.4.1.- | B3GNT3 | -
HMR_8198 | globoside + UDP-N-acetyl-D-galactosamine → alpha-GalNAc-globoside + UDP | Golgi apparatus | 2.4.1.88 | GBGT1 | -
HMR_8249 | globotriaosylceramide + UDP-galactose → galthcrm heparan sulfate + UDP | Golgi apparatus | 2.4.1.- | B3GNT3 | -
HMR_8250 | galthcrm heparan sulfate + UDP-galactose → galgalthcrm heparan sulfate + UDP | Golgi apparatus | 2.4.1.- | B3GNT3 | -
HMR_8251 | galgalthcrm heparan sulfate + UDP-galactose → galgalgalthcrm heparan sulfate + UDP | Golgi apparatus | 2.4.1.- | B3GNT3 | -
HMR_8165 | LacCer pool + UDP-N-acetyl-D-galactosamine → GA2 + UDP | Golgi apparatus | 2.4.1.92 | B4GALNT1 | -
HMR_8166 | GA2 + UDP-galactose → GA1 + UDP | Golgi apparatus | 2.4.1.62 | B3GALT4 or B3GALT4 | -
HMR_8167 | CMP-N-acetylneuraminate + GA1 → CMP + GM1b | Golgi apparatus | 2.4.99.4 | ST3GAL1 or ST3GAL4 or ST3GAL2 | -
HMR_8168 | CMP-N-acetylneuraminate + GM1b → CMP + GD1alpha | Golgi apparatus | 2.4.99.-, 2.4.99.7 | ST6GALNAC5 or ST6GALNAC4 or ST6GALNAC6 or ST6GALNAC3 | -
HMR_8169 | CMP-N-acetylneuraminate + GD1alpha → CMP + GT1aalpha | Golgi apparatus | 2.4.99.- | ST6GALNAC2 | -
HMR_8170 | CMP-N-acetylneuraminate + GT1aalpha → CMP + GQ1balpha | Golgi apparatus | 2.4.99.- | ST6GALNAC2 | -
HMR_8171 | CMP-N-acetylneuraminate + GM1b → CMP + GD1c | Golgi apparatus | 2.4.99.- | ST8SIA5 | -
HMR_8172 | CMP-N-acetylneuraminate + GA2 → CMP + GM2alpha | Golgi apparatus | 2.4.99.- | ST6GALNAC2 | -
HMR_8173 | GM2alpha + UDP-galactose → GM1alpha + UDP | Golgi apparatus | 2.4.1.- | B3GNT3 | -
HMR_8174 | CMP-N-acetylneuraminate + GM1alpha → CMP + GD1beta | Golgi apparatus | 2.4.99.- | ST6GALNAC2 | -
HMR_8184 | CMP-N-acetylneuraminate + LacCer pool → CMP + GM3 | Golgi apparatus | 2.4.99.9 | ST3GAL5 | -
HMR_8179 | CMP-N-acetylneuraminate + GM3 → CMP + GD3 | Golgi apparatus | - | ST8SIA1 | -
HMR_8180 | CMP-N-acetylneuraminate + GD3 → CMP + GT3 | Golgi apparatus | 2.4.99.- | ST8SIA5 | -
HMR_8192 | GT3 + UDP-N-acetyl-D-galactosamine → GT2 + UDP | Golgi apparatus | 2.4.1.92 | B4GALNT1 | -
HMR_8187 | GT2 + UDP-galactose → GT1c + UDP | Golgi apparatus | 2.4.1.62 | B3GALT4 or B3GALT4 | -
HMR_8176 | CMP-N-acetylneuraminate + GT1c → CMP + GQ1c | Golgi apparatus | 2.4.99.- | ST6GALNAC2 | -
HMR_8177 | CMP-N-acetylneuraminate + GQ1c → CMP + GP1c | Golgi apparatus | 2.4.99.- | ST6GALNAC2 | -
HMR_8183 | CMP-N-acetylneuraminate + GQ1c → CMP + GP1calpha | Golgi apparatus | 2.4.99.- | ST8SIA5 | -
HMR_8228 | acetyl-CoA + GT3 → 9-O-acetylated-GT3 + CoA | Golgi apparatus | - | SLC33A1 | -
HMR_8191 | GD3 + UDP-N-acetyl-D-galactosamine → GD2 + UDP | Golgi apparatus | 2.4.1.92 | B4GALNT1 | -
HMR_8186 | GD2 + UDP-galactose → GD1b + UDP | Golgi apparatus | 2.4.1.62 | B3GALT4 or B3GALT4 | -
HMR_8189 | CMP-N-acetylneuraminate + GD1b → CMP + GT1b | Golgi apparatus | 2.4.99.4 | ST3GAL1 or ST3GAL4 or ST3GAL2 | -
HMR_8178 | CMP-N-acetylneuraminate + GT1b → CMP + GQ1balpha | Golgi apparatus | 2.4.99.- | ST6GALNAC6 | -
HMR_8181 | CMP-N-acetylneuraminate + GT1b → CMP + GQ1b | Golgi apparatus | 2.4.99.- | ST8SIA5 | -
HMR_8226 | acetyl-CoA + GD3 → 9-O-acetylated-GD3 + CoA | Golgi apparatus | - | SLC33A1 | -
HMR_8190 | GM3 + UDP-N-acetyl-D-galactosamine → GM2 + UDP | Golgi apparatus | 2.4.1.92 | B4GALNT1 | -
HMR_8185 | GM2 + UDP-galactose → GM1 + UDP | Golgi apparatus | 2.4.1.62 | B3GALT4 or B3GALT4 | -
HMR_8188 | CMP-N-acetylneuraminate + GM1 → CMP + GD1a | Golgi apparatus | 2.4.99.4 | ST3GAL1 or ST3GAL4 or ST3GAL2 | -
HMR_8175 | CMP-N-acetylneuraminate + GD1a → CMP + GT1aalpha | Golgi apparatus | 2.4.99.- | ST6GALNAC6 | -
HMR_8182 | CMP-N-acetylneuraminate + GD1a → CMP + GT1a | Golgi apparatus | 2.4.99.- | ST8SIA5 | -
HMR_8197 | beta-GalNAc-globoside + UDP → globoside + UDP-N-acetyl-D-galactosamine | lysosome | - | - | -
HMR_8201 | alpha-GalNAc-globoside + UDP → globoside + UDP-N-acetyl-D-galactosamine | lysosome | 3.2.1.49 | NAGA | -
HMR_0786 | H2O + LacCer pool → galactose + glucosylceramide pool | lysosome | 3.2.1.23 | GLB1 | -
HMR_8206 | D-galactosyl-N-acylsphingosine + PAPS → PAP + sulfatide galactocerebroside | Golgi apparatus | 2.8.2.11 | GAL3ST1 | -
HMR_8209 | H2O + sulfatide galactocerebroside → D-galactosyl-N-acylsphingosine + sulfate | lysosome | - | ARSA | -
HMR_8210 | D-galactosyl-N-acylsphingosine + H2O → ceramide pool + galactose | lysosome | 3.2.1.46 | GALC | -
HMR_8211 | ceramide pool + H2O → fatty acid-LD-TG1 pool + sphingosine | lysosome | - | ASAH1 | -
HMR_8212 | digalactosylceramide + PAPS → digalactosylceramidesulfate + PAP | Golgi apparatus | 2.8.2.11 | GAL3ST1 | -
HMR_8217 | digalactosylceramide + H2O → D-galactosyl-N-acylsphingosine + galactose | lysosome | 3.2.1.22 | GLA | -
HMR_8224 | acetyl-CoA + GD3 → 9-O-acetylated-GD3 + CoA | cytosol | - | SLC33A1 | -
HMR_8227 | acetyl-CoA + GT3 → 9-O-acetylated-GT3 + CoA | cytosol | - | SLC33A1 | -
HMR_8233 | H2O + sphinganine-1-phosphate → Pi + sphinganine | endoplasmic reticulum | 3.1.3.- | SGPP1 | -
HMR_8235 | H2O + sphingosine-1-phosphate → Pi + sphingosine | endoplasmic reticulum | 3.1.3.- | SGPP1 | -
HMR_8237 | sphinganine-1-phosphate → ethanolamine-phosphate + hexadecanal | endoplasmic reticulum | 4.1.2.27 | SGPL1 | -
HMR_8238 | H2O + sphingosine-1-phosphate → ethanolamine-phosphate + palmitate | endoplasmic reticulum | 4.1.2.27 | SGPL1 | -
HMR_8248 | ceramide pool + UDP-glucose → glucosylceramide pool + UDP | endoplasmic reticulum | 2.4.1.80 | UGCG | -
HMR 0765 | glucosylceramide pool + UDP-galactose → LacCer pool + UDP | endoplasmic reticulum | 2.4.1.- | GLT8D1 or B4GALT7 or PIGV or PIGB or POMGNT1 or B4GALT1 or UGGT2 or GALNTL5 or GALNT7 or B4GALT2 or A4GNT or B4GALT6 or PIGZ or GLT8D2 or B4GALT4 or GCNT7 or STT3A or UGGT1 or B4GALNT3 or PIGM or OGT or GBGT1 or B3GNT7 or B4GALT5 or B4GALT3 or B3GALT2 or B3GALNT2 or POGLUT1 or STT3B or B4GALNT2 or MGAT5B or B3GNT2 or B3GALT1 or FUT9 or FUT10 or B3GNTL1 or B3GNT4 or B3GNT5 or B3GNT8 or B3GNT3 or FUT7 or B4GALNT4 or B3GALT5 or B3GLCT or ALG1L or FUT4 or FUT11 or B3GNT6 or GLT6D1 or MGAT4D or ENSG00000205318 or B3GNT9 or ALG1L2 or LOC100288842 | -
HMR_0733 | ceramide pool + CoA → acyl-CoA-LD-SM pool + sphingosine | Golgi apparatus | 3.5.1.23 | ASAH1 or ACER1 or ACER2 or ASAH2 | -
HMR_0735 | ceramide pool + PC-LD pool → 1,2-diacylglycerol-LD-TAG pool + SM pool | Golgi apparatus | 2.7.8.27 | SGMS2 or SGMS1 | -
HMR_8242 | H2O + SM pool → ceramide pool + phosphocholine | Golgi apparatus | 3.1.4.12 | SMPD3 | -